Pathway: Nitrogen metabolism - Rhodovulum sp. MB263
KEGG pathway rhm00910
Organism: Rhodovulum sp. MB263 (Prokaryotes > Bacteria > Alphaproteobacteria > Rhodovulum)
The steps and any description are KEGG's general ones. This genome's genes are matched to them by orthology.
Class: Metabolism > Energy metabolism

## Reactions
  Nitrogen => Ammonia. 16 ATP + Nitrogen + 8 Reduced ferredoxin + 8 H+ + 16 H2O <=> 16 Orthophosphate + 16 ADP + 8 Oxidized ferredoxin + 2 Ammonia + Hydrogen (R05185, EC 1.18.6.1). Catalysed by nitrogenase delta subunit: B5V46_16730; nitrogenase molybdenum-iron protein alpha chain: B5V46_16735, B5V46_06780; nitrogenase iron protein NifH: B5V46_16740, B5V46_06785; nitrogenase molybdenum-iron protein beta chain: B5V46_06775, B5V46_16725.
  Ammonia => L-Glutamine. ATP + L-Glutamate + Ammonia <=> ADP + Orthophosphate + L-Glutamine (R00253, EC 6.3.1.2). Catalysed by glutamine synthetase: B5V46_05635, B5V46_15795, B5V46_15805.
  L-Glutamate <=> Ammonia. L-Glutamate + NADP+ + H2O <=> 2-Oxoglutarate + Ammonia + NADPH + H+ (R00248, EC 1.4.1.13). Catalysed by glutamate synthase (NADPH) large chain: B5V46_00735; glutamate synthase (NADPH) small chain: B5V46_00725.
  L-Glutamine => L-Glutamate. 2 L-Glutamate + NADP+ <=> L-Glutamine + 2-Oxoglutarate + NADPH + H+ (R00114, EC 1.4.1.13). Catalysed by glutamate synthase (NADPH) large chain: B5V46_00735; glutamate synthase (NADPH) small chain: B5V46_00725.
  CO2 => HCO3-. HCO3- + H+ <=> CO2 + H2O (R10092, EC 4.2.1.1). Catalysed by carbonic anhydrase: B5V46_00940.
  HCO3- + Cyanate => Carbamate. Cyanate + H+ + HCO3- <=> CO2 + Carbamate (R03546, EC 4.2.1.104). Catalysed by cyanate lyase: B5V46_11025.
  Formamide => Ammonia + Formate. Formamide + H2O <=> Formate + Ammonia (R00524, EC 3.5.1.49). Catalysed by formamidase: B5V46_15245.

## Modules complete in this genome
  Nitrogen fixation, nitrogen => ammonia (M00175)
